One subsystem of GCA_900475675.1 (dienerlab/2026_strain_course), a genome-scale metabolic model of an organism or community that the file does not name: 7 reactions and 1 gene.

- H2O + Acetamide => NH3 + Acetate in the cytosol. Acetamide amidohydrolase (EC 3.5.1.4), encoded by LS483403_1_1436.
- H2O + H+ + 2-Phenylacetamide => NH3 + PACT in the cytosol. 2-phenylacetamide amidohydrolase (EC 3.5.1.4), encoded by LS483403_1_1436.
- H2O + Indole-3-acetamide => NH3 + Indoleacetate in the cytosol. Indole-3-acetamide amidohydrolase (EC 3.5.1.4), encoded by LS483403_1_1436.
- H2O + 4-Guanidinobutanamide => NH3 + 4-Guanidinobutanoate in the cytosol. 4-Guanidinobutanamide amidohydrolase (EC 3.5.1.4), encoded by LS483403_1_1436.
- H2O + Acrylamide => NH3 + Acrylate in the cytosol. AMID5 (EC 3.5.1.4), encoded by LS483403_1_1436.
- H2O + Benzamide => NH3 + Benzoate in the cytosol. Acylamide aminohydrolase (EC 3.5.1.4), encoded by LS483403_1_1436.
- H2O + Monocarboxylic acid amide => NH3 + Carboxylic acid in the cytosol. Monocarboxylic acid amide amidohydrolase (EC 3.5.1.4), encoded by LS483403_1_1436.

Subsystem: indole-3-acetate biosynthesis IV (bacteria)